Organism: Escherichia coli (strain 55989 / EAEC)
Category: Metabolite Pathway / Metabolic
Propagated by homology from SMP0631165

## Summary
Phospholipids are membrane components in E. coli. The major phospholipids of E. coli are phosphatidylethanolamine, phosphatidylglycerol, and cardiolipin. All phospholipids contain sn-glycerol-3-phosphate esterified with fatty acids at the sn-1 and sn-2 positions. The reaction starts from a glycerone phosphate (dihydroxyacetone phosphate) produced in glycolysis. The glycerone phosphate is transformed into an sn-glycerol 3-phosphate (glycerol 3 phosphate) by NADPH-driven glycerol-3-phosphate dehydrogenase. sn-Glycerol 3-phosphate is transformed to a 1-acyl-sn-glycerol 3-phosphate (lysophosphatidic acid). This can be achieved by an sn-glycerol-3-phosphate acyltransferase that interacts either with a long-chain acyl-CoA or with an acyl-[acp]. The 1-acyl-sn-glycerol 3-phosphate is transformed into a 1,2-diacyl-sn-glycerol 3-phosphate (phosphatidic acid) through a 1-acylglycerol-3-phosphate O-acyltransferase. This compound is then converted into a CPD-diacylglycerol through a CTP phosphatidate cytididyltransferase. CPD-diacylglycerol can be transformed either into an L-1-phosphatidylserine or an L-1-phosphatidylglycerol-phosphate through a phosphatidylserine synthase or a phosphatidylglycerophosphate synthase, respectively. The L-1-phosphatidylserine transforms into L-1-phosphatidylethanolamine through a phosphatidylserine decarboxylase. On the other hand, L-1-phosphatidylglycerol-phosphate gets transformed into an L-1-phosphatidyl-glycerol through a phosphatidylglycerophosphatase. These 2 products combine to produce a cardiolipin and an ethanolamine. The L-1 phosphatidyl-glycerol can also interact with cardiolipin synthase resulting in a glycerol and a cardiolipin.

## References
PMID 19165319

Pathway: Cardiolipin Biosynthesis CL(16:0/19:0cycw8/16:0/19:0cycw8) (SMP0669747)